One subsystem of AGORA2 Klebsiella pneumoniae G5 2, a genome-scale metabolic model of Klebsiella pneumoniae G5 2, version 2.01: 8 reactions and 30 genes.
Reactions are grouped by the subsystem they have in other AGORA2 strains.

- 4-Aminobutanal + H2O + NAD+ => 4-Aminobutanoate + 2 H+ + NADH in the cytoplasm. Aminobutyraldehyde Dehydrogenase (EC 1.2.1.-, 1.2.1.19, 1.2.1.3), encoded by K689_RS0116420 or WP_004174747.1 or WP_032429462.1 or WP_004152003.1 or K689_RS0109710 or WP_002901243.1 or WP_032429526.1 or WP_038806994.1 or WP_032430353.1 or K689_RS0109745 or WP_032428631.1 or K689_RS0104520 or K689_RS0104490 or WP_002913227.1 or WP_002920570.1 or WP_004199947.1 or K689_RS0105500 or K689_RS0115545 or K689_RS0122875. Rhea 19108; KEGG R02549; MetaNetX MNXR95191.
- 4-Aminobutanal + H2O + NADP+ <=> 4-Aminobutanoate + 2 H+ + NADPH in the cytoplasm. 4-Aminobutyraldehyde:nad[c]+ oxidoreductase (EC 1.2.1.3), encoded by WP_004174747.1 or K689_RS0116420 or WP_032429462.1 or WP_004152003.1 or K689_RS0109710 or WP_002901243.1 or WP_032429526.1 or WP_032430353.1 or WP_038806994.1 or K689_RS0109745 or WP_032428631.1. MetaNetX MNXR14923.
- L-aspartate + H+ => beta-alanine + CO2 in the cytoplasm. Aspartate 1-Decarboxylase (EC 4.1.1.11, 4.1.1.15), encoded by WP_002888834.1 or K689_RS0120600 or WP_004149805.1. Rhea 19500; KEGG R00489; MetaNetX MNXR96077.
- Anserine + H2O <=> 3-Methylhistidine + beta-alanine in the cytoplasm. beta-Alanyl-N(pai)-methyl-L-histidine hydrolase, encoded by WP_021441005.1.
- beta-Alanopine + H2O + NAD+ <=> beta-alanine + H+ + NADH + Pyruvate in the cytoplasm. N-(D-1-carboxyethyl)-beta-alanine:NAD+ oxidoreductase(beta-alanine-forming), encoded by WP_002888320.1 or K689_RS0103545 or WP_002894255.1.
- H2O + N-Acetyl-beta-alanine <=> Acetate + beta-alanine in the cytoplasm. N-Acetyl-beta-alanine amidohydrolase, encoded by K689_RS0121515 or WP_002894747.1.
- beta-Alanyl-CoA <=> H+ + Ammonium + acryloyl-CoA(4-) in the cytoplasm. beta-Alanyl-CoA cmmonia-lyase, encoded by WP_004146283.1 or K689_RS0112600.
- beta-Aminopropion aldehyde + H2O + NAD+ => beta-alanine + 2 H+ + NADH in the cytoplasm. Beta-Aminopropion Aldehyde:NAD+ Oxidoreductase, encoded by WP_032428631.1 or WP_032430353.1 or WP_038806994.1 or K689_RS0109745 or WP_002901243.1 or WP_032429526.1 or K689_RS0109710 or WP_004152003.1 or WP_032429462.1 or K689_RS0116420 or WP_004174747.1 or K689_RS0122875. MetaNetX MNXR95891.

Genes: K689_RS0116420, WP_004174747.1, WP_032429462.1, WP_004152003.1, K689_RS0109710, WP_002901243.1, WP_032429526.1, WP_038806994.1, WP_032430353.1, K689_RS0109745, WP_032428631.1, K689_RS0104520, K689_RS0104490, WP_002913227.1, WP_002920570.1, WP_004199947.1, K689_RS0105500, K689_RS0115545, K689_RS0122875, WP_002888834.1, K689_RS0120600, WP_004149805.1, WP_004146283.1, K689_RS0112600, WP_021441005.1, WP_002888320.1, K689_RS0103545, WP_002894255.1, K689_RS0121515, WP_002894747.1

Subsystem: Beta-alanine metabolism